Fructose and mannose metabolism in Helicobacter pylori Hp P 13b
Subsystem of AGORA2 Helicobacter pylori Hp P 13b, a genome-scale metabolic model of Helicobacter pylori Hp P 13b, version 2.01. It holds 9 reactions and 11 genes.
Reactions are grouped by the subsystem they have in other AGORA2 strains.

1. Mannose-1-Phosphate Guanylyltransferase (GDP), EC 2.7.7.22
   GDP + proton + D-Mannose 1-phosphate => GDP-alpha-D-mannose(2-) + hydrogenphosphate  (cytoplasm)
   Genes: AYS36_RS00630 or AYS36_RS00630

2. GDP-D-Mannose Dehydratase, EC 4.2.1.47
   GDP-alpha-D-mannose(2-) => GDP-4-dehydro-6-deoxy-alpha-D-mannose(2-) + Water  (cytoplasm)
   Genes: AYS36_RS00635 or WP_000659859.1

3. GDP-L-Fucose Synthase, EC 1.1.1.271
   GDP-4-dehydro-6-deoxy-alpha-D-mannose(2-) + proton + Nicotinamide adenine dinucleotide phosphate - reduced => GDP-L-fucose(2-) + Nicotinamide adenine dinucleotide phosphate  (cytoplasm)
   Genes: AYS36_RS00640

4. Phosphomannomutase, EC 5.4.2.8
   D-Mannose 1-phosphate <=> D-Mannose 6-phosphate  (cytoplasm)
   Genes: AYS36_RS06890

5. Mannose-6-Phosphate Isomerase, EC 5.3.1.8
   D-Mannose 6-phosphate <=> D-Fructose 6-phosphate  (cytoplasm)
   Genes: AYS36_RS00630

6. salicylaldehyde:NAD+ oxidoreductase
   Water + Nicotinamide adenine dinucleotide + Salicylaldehyde <=> 2 proton + Nicotinamide adenine dinucleotide - reduced + Salicylic acid, o-Hydroxybenzoic acid  (cytoplasm)
   Genes: WP_000860971.1 or AYS36_RS06440

7. xylose isomerase, EC 5.3.1.5
   D-glucose <=> D-Fructose  (cytoplasm)
   Genes: AYS36_RS06325 or WP_000957575.1

8. Ketohexokinase, EC 2.7.1.3
   ATP + D-Fructose => ADP + D-Fructose 1-phosphate + proton  (cytoplasm)
   Genes: WP_033590484.1

9. D-Fructose 1-Phosphate D-Glyceraldehyde-3-Phosphate-Lyase, EC 4.1.2.13
   D-Fructose 1-phosphate <=> Dihydroxyacetone phosphate + D-Glyceraldehyde  (cytoplasm)
   Genes: AYS36_RS01290

Genes: AYS36_RS01290, AYS36_RS00640, AYS36_RS00635, WP_000659859.1, WP_033590484.1, AYS36_RS00630, AYS36_RS06890, WP_000860971.1, AYS36_RS06440, AYS36_RS06325, WP_000957575.1